One subsystem of scoGEM, a genome-scale metabolic model of Streptomyces coelicolor A3(2): 1 reaction and 1 gene.
The model file names no subsystems; reactions are grouped by the subsystem or pathway that their identifiers have in BiGG, VMH, KEGG or MetaCyc, so a group may be only a fragment of its pathway.

- D-galactaro-1,4-lactone => 5-Dehydro-4-deoxy-D-glucarate + H+ in the cytoplasm. D-galactarolactone cycloisomerase (EC 5.5.1.27), encoded by SCO7570. MetaNetX MNXR114162.

Subsystem: D-galacturonate degradation II